Fatty acid metabolism - Noviherbaspirillum sp. UKPF54
KEGG pathway nok01212
Organism: Noviherbaspirillum sp. UKPF54 (Prokaryotes > Bacteria > Betaproteobacteria > Noviherbaspirillum)
Projected from a reference pathway through KEGG orthologs, so not all of it need apply to this organism.
Class: Pathway map

[Fatty acid biosynthesis, elongation (module M00083, complete in this genome)]
1) Acetyl-[acyl-carrier protein] + Malonyl-[acyl-carrier protein] => Acetoacetyl-[acp]. Acetyl-[acyl-carrier protein] + Malonyl-[acyl-carrier protein] <=> Acetoacetyl-[acp] + CO2 + Acyl-carrier protein (R04355, EC 2.3.1.179). Catalysed by 3-oxoacyl-[acyl-carrier-protein] synthase II: fabF (FAY22_05815).
2) Acetoacetyl-[acp] => (3R)-3-Hydroxybutanoyl-[acyl-carrier protein]. (3R)-3-Hydroxybutanoyl-[acyl-carrier protein] + NADP+ <=> Acetoacetyl-[acp] + NADPH + H+ (R04533, EC 1.1.1.100). Catalysed by 3-oxoacyl-[acyl-carrier protein] reductase: FAY22_00875, fabG (FAY22_05805).
3) (3R)-3-Hydroxybutanoyl-[acyl-carrier protein] => But-2-enoyl-[acyl-carrier protein]. (3R)-3-Hydroxybutanoyl-[acyl-carrier protein] <=> But-2-enoyl-[acyl-carrier protein] + H2O (R04428, EC 4.2.1.59). Catalysed by 3-hydroxyacyl-[acyl-carrier-protein] dehydratase: fabZ (FAY22_06345).
4) But-2-enoyl-[acyl-carrier protein] => Butyryl-[acp]. Butyryl-[acp] + NAD+ <=> But-2-enoyl-[acyl-carrier protein] + NADH + H+ (R04429, EC 1.3.1.9). Catalysed by enoyl-[acyl-carrier protein] reductase I: fabI (FAY22_04785), fabI (FAY22_16465). Alternatively: Butyryl-[acp] + NADP+ <=> But-2-enoyl-[acyl-carrier protein] + NADPH + H+ (R04430, EC 1.3.1.10). Catalysed by enoyl-[acyl-carrier protein] reductase I: fabI.
5) Butyryl-[acp] + Malonyl-[acyl-carrier protein] => 3-Oxohexanoyl-[acp]. Butyryl-[acp] + Malonyl-[acyl-carrier protein] <=> 3-Oxohexanoyl-[acp] + CO2 + Acyl-carrier protein (R04952, EC 2.3.1.179). Catalysed by 3-oxoacyl-[acyl-carrier-protein] synthase II: fabF.
6) 3-Oxohexanoyl-[acp] => (3R)-3-Hydroxyhexanoyl-[acyl-carrier protein]. (3R)-3-Hydroxyhexanoyl-[acyl-carrier protein] + NADP+ <=> 3-Oxohexanoyl-[acp] + NADPH + H+ (R04953, EC 1.1.1.100). Catalysed by 3-oxoacyl-[acyl-carrier protein] reductase: FAY22_00875, fabG.
7) (3R)-3-Hydroxyhexanoyl-[acyl-carrier protein] => trans-Hex-2-enoyl-[acp]. (3R)-3-Hydroxyhexanoyl-[acyl-carrier protein] <=> trans-Hex-2-enoyl-[acp] + H2O (R04954, EC 4.2.1.59). Catalysed by 3-hydroxyacyl-[acyl-carrier-protein] dehydratase: fabZ.
8) trans-Hex-2-enoyl-[acp] => Hexanoyl-[acp]. Hexanoyl-[acp] + NAD+ <=> trans-Hex-2-enoyl-[acp] + NADH + H+ (R04955, EC 1.3.1.9). Catalysed by enoyl-[acyl-carrier protein] reductase I: fabI. Alternatively: Hexanoyl-[acp] + NADP+ <=> trans-Hex-2-enoyl-[acp] + NADPH + H+ (R04956, EC 1.3.1.10). Catalysed by enoyl-[acyl-carrier protein] reductase I: fabI.
9) Hexanoyl-[acp] + Malonyl-[acyl-carrier protein] => 3-Oxooctanoyl-[acp]. Hexanoyl-[acp] + Malonyl-[acyl-carrier protein] <=> 3-Oxooctanoyl-[acp] + CO2 + Acyl-carrier protein (R04957, EC 2.3.1.179). Catalysed by 3-oxoacyl-[acyl-carrier-protein] synthase II: fabF.
10) 3-Oxooctanoyl-[acp] => (3R)-3-Hydroxyoctanoyl-[acyl-carrier protein]. (3R)-3-Hydroxyoctanoyl-[acyl-carrier protein] + NADP+ <=> 3-Oxooctanoyl-[acp] + NADPH + H+ (R04536, EC 1.1.1.100). Catalysed by 3-oxoacyl-[acyl-carrier protein] reductase: FAY22_00875, fabG.
11) (3R)-3-Hydroxyoctanoyl-[acyl-carrier protein] => trans-Oct-2-enoyl-[acp]. (3R)-3-Hydroxyoctanoyl-[acyl-carrier protein] <=> trans-Oct-2-enoyl-[acp] + H2O (R04537, EC 4.2.1.59). Catalysed by 3-hydroxyacyl-[acyl-carrier-protein] dehydratase: fabZ.
12) trans-Oct-2-enoyl-[acp] => Octanoyl-[acp]. Octanoyl-[acp] + NAD+ <=> trans-Oct-2-enoyl-[acp] + NADH + H+ (R04958, EC 1.3.1.9). Catalysed by enoyl-[acyl-carrier protein] reductase I: fabI. Alternatively: Octanoyl-[acp] + NADP+ <=> trans-Oct-2-enoyl-[acp] + NADPH + H+ (R04959, EC 1.3.1.10). Catalysed by enoyl-[acyl-carrier protein] reductase I: fabI.
13) Octanoyl-[acp] + Malonyl-[acyl-carrier protein] => 3-Oxodecanoyl-[acp]. Octanoyl-[acp] + Malonyl-[acyl-carrier protein] <=> 3-Oxodecanoyl-[acp] + CO2 + Acyl-carrier protein (R04960, EC 2.3.1.179). Catalysed by 3-oxoacyl-[acyl-carrier-protein] synthase II: fabF.
14) 3-Oxodecanoyl-[acp] => (3R)-3-Hydroxydecanoyl-[acyl-carrier protein]. (3R)-3-Hydroxydecanoyl-[acyl-carrier protein] + NADP+ <=> 3-Oxodecanoyl-[acp] + NADPH (R04534, EC 1.1.1.100). Catalysed by 3-oxoacyl-[acyl-carrier protein] reductase: FAY22_00875, fabG.
15) (3R)-3-Hydroxydecanoyl-[acyl-carrier protein] => trans-Dec-2-enoyl-[acp]. (3R)-3-Hydroxydecanoyl-[acyl-carrier protein] <=> trans-Dec-2-enoyl-[acp] + H2O (R04535, EC 4.2.1.59). Catalysed by 3-hydroxyacyl-[acyl-carrier-protein] dehydratase: fabZ.
16) trans-Dec-2-enoyl-[acp] => Decanoyl-[acp]. Decanoyl-[acp] + NAD+ <=> trans-Dec-2-enoyl-[acp] + NADH + H+ (R04961, EC 1.3.1.9). Catalysed by enoyl-[acyl-carrier protein] reductase I: fabI. Alternatively: Decanoyl-[acp] + NADP+ <=> trans-Dec-2-enoyl-[acp] + NADPH + H+ (R04962, EC 1.3.1.10). Catalysed by enoyl-[acyl-carrier protein] reductase I: fabI.
17) Decanoyl-[acp] + Malonyl-[acyl-carrier protein] => 3-Oxododecanoyl-[acp]. Decanoyl-[acp] + Malonyl-[acyl-carrier protein] <=> 3-Oxododecanoyl-[acp] + CO2 + Acyl-carrier protein (R04963, EC 2.3.1.179). Catalysed by 3-oxoacyl-[acyl-carrier-protein] synthase II: fabF.
18) 3-Oxododecanoyl-[acp] => (3R)-3-Hydroxydodecanoyl-[acyl-carrier protein]. (3R)-3-Hydroxydodecanoyl-[acyl-carrier protein] + NADP+ <=> 3-Oxododecanoyl-[acp] + NADPH + H+ (R04964, EC 1.1.1.100). Catalysed by 3-oxoacyl-[acyl-carrier protein] reductase: FAY22_00875, fabG.
19) (3R)-3-Hydroxydodecanoyl-[acyl-carrier protein] => trans-Dodec-2-enoyl-[acp]. (3R)-3-Hydroxydodecanoyl-[acyl-carrier protein] <=> trans-Dodec-2-enoyl-[acp] + H2O (R04965, EC 4.2.1.59). Catalysed by 3-hydroxyacyl-[acyl-carrier-protein] dehydratase: fabZ.
20) trans-Dodec-2-enoyl-[acp] => Dodecanoyl-[acyl-carrier protein]. Dodecanoyl-[acyl-carrier protein] + NAD+ <=> trans-Dodec-2-enoyl-[acp] + NADH + H+ (R04724, EC 1.3.1.9). Catalysed by enoyl-[acyl-carrier protein] reductase I: fabI. Alternatively: Dodecanoyl-[acyl-carrier protein] + NADP+ <=> trans-Dodec-2-enoyl-[acp] + NADPH + H+ (R04725, EC 1.3.1.10). Catalysed by enoyl-[acyl-carrier protein] reductase I: fabI.
21) Dodecanoyl-[acyl-carrier protein] + Malonyl-[acyl-carrier protein] => 3-Oxotetradecanoyl-[acp]. Dodecanoyl-[acyl-carrier protein] + Malonyl-[acyl-carrier protein] <=> 3-Oxotetradecanoyl-[acp] + CO2 + Acyl-carrier protein (R04726, EC 2.3.1.179). Catalysed by 3-oxoacyl-[acyl-carrier-protein] synthase II: fabF.
22) 3-Oxotetradecanoyl-[acp] => (3R)-3-Hydroxytetradecanoyl-[acyl-carrier protein]. (3R)-3-Hydroxytetradecanoyl-[acyl-carrier protein] + NADP+ <=> 3-Oxotetradecanoyl-[acp] + NADPH + H+ (R04566, EC 1.1.1.100). Catalysed by 3-oxoacyl-[acyl-carrier protein] reductase: FAY22_00875, fabG.
23) (3R)-3-Hydroxytetradecanoyl-[acyl-carrier protein] => trans-Tetradec-2-enoyl-[acp]. (3R)-3-Hydroxytetradecanoyl-[acyl-carrier protein] <=> trans-Tetradec-2-enoyl-[acp] + H2O (R04568, EC 4.2.1.59). Catalysed by 3-hydroxyacyl-[acyl-carrier-protein] dehydratase: fabZ.
24) trans-Tetradec-2-enoyl-[acp] => Tetradecanoyl-[acp]. Tetradecanoyl-[acp] + NAD+ <=> trans-Tetradec-2-enoyl-[acp] + NADH + H+ (R04966, EC 1.3.1.9). Catalysed by enoyl-[acyl-carrier protein] reductase I: fabI. Alternatively: Tetradecanoyl-[acp] + NADP+ <=> trans-Tetradec-2-enoyl-[acp] + NADPH + H+ (R04967, EC 1.3.1.10). Catalysed by enoyl-[acyl-carrier protein] reductase I: fabI.
25) Tetradecanoyl-[acp] + Malonyl-[acyl-carrier protein] => 3-Oxohexadecanoyl-[acp]. Tetradecanoyl-[acp] + Malonyl-[acyl-carrier protein] <=> 3-Oxohexadecanoyl-[acp] + CO2 + Acyl-carrier protein (R04968, EC 2.3.1.179). Catalysed by 3-oxoacyl-[acyl-carrier-protein] synthase II: fabF.
26) 3-Oxohexadecanoyl-[acp] => (3R)-3-Hydroxypalmitoyl-[acyl-carrier protein]. (3R)-3-Hydroxypalmitoyl-[acyl-carrier protein] + NADP+ <=> 3-Oxohexadecanoyl-[acp] + NADPH + H+ (R04543, EC 1.1.1.100). Catalysed by 3-oxoacyl-[acyl-carrier protein] reductase: FAY22_00875, fabG.
27) (3R)-3-Hydroxypalmitoyl-[acyl-carrier protein] => trans-Hexadec-2-enoyl-[acp]. (3R)-3-Hydroxypalmitoyl-[acyl-carrier protein] <=> trans-Hexadec-2-enoyl-[acp] + H2O (R04544, EC 4.2.1.59). Catalysed by 3-hydroxyacyl-[acyl-carrier-protein] dehydratase: fabZ.
28) trans-Hexadec-2-enoyl-[acp] => Hexadecanoyl-[acp]. Hexadecanoyl-[acp] + NAD+ <=> trans-Hexadec-2-enoyl-[acp] + NADH + H+ (R04969, EC 1.3.1.9). Catalysed by enoyl-[acyl-carrier protein] reductase I: fabI. Alternatively: Hexadecanoyl-[acp] + NADP+ <=> trans-Hexadec-2-enoyl-[acp] + NADPH + H+ (R04970, EC 1.3.1.10). Catalysed by enoyl-[acyl-carrier protein] reductase I: fabI.

[beta-Oxidation (module M00087, complete in this genome)]
1) Palmitoyl-CoA => trans-Hexadec-2-enoyl-CoA. Palmitoyl-CoA + FAD <=> trans-Hexadec-2-enoyl-CoA + FADH2 (R01279, EC 1.3.8.7, 1.3.8.8). Catalysed by acyl-CoA dehydrogenase: FAY22_02340, FAY22_02475, FAY22_08340, FAY22_17140; long-chain-acyl-CoA dehydrogenase: FAY22_18390, FAY22_18430.
2) trans-Hexadec-2-enoyl-CoA <=> (S)-3-Hydroxyhexadecanoyl-CoA. (S)-3-Hydroxyhexadecanoyl-CoA <=> trans-Hexadec-2-enoyl-CoA + H2O (R04738, EC 4.2.1.17). Catalysed by enoyl-CoA hydratase: FAY22_07885, FAY22_21280; 3-hydroxyacyl-CoA dehydrogenase / enoyl-CoA hydratase / 3-hydroxybutyryl-CoA epimerase: FAY22_18370.
3) (S)-3-Hydroxyhexadecanoyl-CoA <=> 3-Oxopalmitoyl-CoA. (S)-3-Hydroxyhexadecanoyl-CoA + NAD+ <=> 3-Oxopalmitoyl-CoA + NADH + H+ (R04737, EC 1.1.1.35). Catalysed by 3-hydroxyacyl-CoA dehydrogenase / enoyl-CoA hydratase / 3-hydroxybutyryl-CoA epimerase: FAY22_18370; 3-hydroxyacyl-CoA dehydrogenase: FAY22_07510, FAY22_14275.
4) 3-Oxopalmitoyl-CoA <=> Tetradecanoyl-CoA + Acetyl-CoA. Tetradecanoyl-CoA + Acetyl-CoA <=> CoA + 3-Oxopalmitoyl-CoA (R03991, EC 2.3.1.16). Catalysed by acetyl-CoA acyltransferase: FAY22_14270.
5) Tetradecanoyl-CoA => trans-Tetradec-2-enoyl-CoA. Tetradecanoyl-CoA + FAD <=> trans-Tetradec-2-enoyl-CoA + FADH2 (R03990, EC 1.3.8.7, 1.3.8.8). Catalysed by acyl-CoA dehydrogenase: FAY22_02340, FAY22_02475, FAY22_08340, FAY22_17140; long-chain-acyl-CoA dehydrogenase: FAY22_18390, FAY22_18430.
6) trans-Tetradec-2-enoyl-CoA <=> (S)-3-Hydroxytetradecanoyl-CoA. (S)-3-Hydroxytetradecanoyl-CoA <=> trans-Tetradec-2-enoyl-CoA + H2O (R04740, EC 4.2.1.17). Catalysed by enoyl-CoA hydratase: FAY22_07885, FAY22_21280; 3-hydroxyacyl-CoA dehydrogenase / enoyl-CoA hydratase / 3-hydroxybutyryl-CoA epimerase: FAY22_18370.
7) (S)-3-Hydroxytetradecanoyl-CoA <=> 3-Oxotetradecanoyl-CoA. (S)-3-Hydroxytetradecanoyl-CoA + NAD+ <=> 3-Oxotetradecanoyl-CoA + NADH (R04739, EC 1.1.1.35). Catalysed by 3-hydroxyacyl-CoA dehydrogenase / enoyl-CoA hydratase / 3-hydroxybutyryl-CoA epimerase: FAY22_18370; 3-hydroxyacyl-CoA dehydrogenase: FAY22_07510, FAY22_14275.
8) 3-Oxotetradecanoyl-CoA <=> Lauroyl-CoA + Acetyl-CoA. Lauroyl-CoA + Acetyl-CoA <=> CoA + 3-Oxotetradecanoyl-CoA (R03858, EC 2.3.1.16). Catalysed by acetyl-CoA acyltransferase: FAY22_14270.
9) Lauroyl-CoA => 2-trans-Dodecenoyl-CoA. Lauroyl-CoA + FAD <=> 2-trans-Dodecenoyl-CoA + FADH2 (R03857, EC 1.3.8.7, 1.3.8.8). Catalysed by acyl-CoA dehydrogenase: FAY22_02340, FAY22_02475, FAY22_08340, FAY22_17140; long-chain-acyl-CoA dehydrogenase: FAY22_18390, FAY22_18430.
10) 2-trans-Dodecenoyl-CoA <=> (S)-3-Hydroxydodecanoyl-CoA. (S)-3-Hydroxydodecanoyl-CoA <=> 2-trans-Dodecenoyl-CoA + H2O (R04170, EC 4.2.1.17). Catalysed by enoyl-CoA hydratase: FAY22_07885, FAY22_21280; 3-hydroxyacyl-CoA dehydrogenase / enoyl-CoA hydratase / 3-hydroxybutyryl-CoA epimerase: FAY22_18370.
11) (S)-3-Hydroxydodecanoyl-CoA <=> 3-Oxododecanoyl-CoA. (S)-3-Hydroxydodecanoyl-CoA + NAD+ <=> 3-Oxododecanoyl-CoA + NADH + H+ (R04741, EC 1.1.1.35). Catalysed by 3-hydroxyacyl-CoA dehydrogenase / enoyl-CoA hydratase / 3-hydroxybutyryl-CoA epimerase: FAY22_18370; 3-hydroxyacyl-CoA dehydrogenase: FAY22_07510, FAY22_14275.
12) 3-Oxododecanoyl-CoA <=> Decanoyl-CoA + Acetyl-CoA. Decanoyl-CoA + Acetyl-CoA <=> CoA + 3-Oxododecanoyl-CoA (R04742, EC 2.3.1.16). Catalysed by acetyl-CoA acyltransferase: FAY22_14270.
13) Decanoyl-CoA => trans-Dec-2-enoyl-CoA. Decanoyl-CoA + FAD <=> trans-Dec-2-enoyl-CoA + FADH2 (R04754, EC 1.3.8.7, 1.3.8.8). Catalysed by acyl-CoA dehydrogenase: FAY22_02340, FAY22_02475, FAY22_08340, FAY22_17140; long-chain-acyl-CoA dehydrogenase: FAY22_18390, FAY22_18430.
14) trans-Dec-2-enoyl-CoA <=> (S)-Hydroxydecanoyl-CoA. (S)-Hydroxydecanoyl-CoA <=> trans-Dec-2-enoyl-CoA + H2O (R04744, EC 4.2.1.17). Catalysed by enoyl-CoA hydratase: FAY22_07885, FAY22_21280; 3-hydroxyacyl-CoA dehydrogenase / enoyl-CoA hydratase / 3-hydroxybutyryl-CoA epimerase: FAY22_18370.
15) (S)-Hydroxydecanoyl-CoA <=> 3-Oxodecanoyl-CoA. (S)-Hydroxydecanoyl-CoA + NAD+ <=> 3-Oxodecanoyl-CoA + NADH + H+ (R04743, EC 1.1.1.35). Catalysed by 3-hydroxyacyl-CoA dehydrogenase: FAY22_07510, FAY22_14275.
16) 3-Oxodecanoyl-CoA <=> Octanoyl-CoA + Acetyl-CoA. Octanoyl-CoA + Acetyl-CoA <=> CoA + 3-Oxodecanoyl-CoA (R03778, EC 2.3.1.16). Catalysed by acetyl-CoA acyltransferase: FAY22_14270.
17) Octanoyl-CoA => trans-Oct-2-enoyl-CoA. Octanoyl-CoA + FAD <=> trans-Oct-2-enoyl-CoA + FADH2 (R03777, EC 1.3.8.7, 1.3.8.8). Catalysed by acyl-CoA dehydrogenase: FAY22_02340, FAY22_02475, FAY22_08340, FAY22_17140; long-chain-acyl-CoA dehydrogenase: FAY22_18390, FAY22_18430.
18) trans-Oct-2-enoyl-CoA <=> (S)-3-Hydroxyoctanoyl-CoA. (S)-3-Hydroxyoctanoyl-CoA <=> trans-Oct-2-enoyl-CoA + H2O (R04746, EC 4.2.1.17). Catalysed by enoyl-CoA hydratase: FAY22_07885, FAY22_21280; 3-hydroxyacyl-CoA dehydrogenase / enoyl-CoA hydratase / 3-hydroxybutyryl-CoA epimerase: FAY22_18370.
19) (S)-3-Hydroxyoctanoyl-CoA <=> 3-Oxooctanoyl-CoA. (S)-3-Hydroxyoctanoyl-CoA + NAD+ <=> 3-Oxooctanoyl-CoA + NADH + H+ (R04745, EC 1.1.1.35). Catalysed by 3-hydroxyacyl-CoA dehydrogenase / enoyl-CoA hydratase / 3-hydroxybutyryl-CoA epimerase: FAY22_18370; 3-hydroxyacyl-CoA dehydrogenase: FAY22_07510, FAY22_14275.
20) 3-Oxooctanoyl-CoA <=> Hexanoyl-CoA + Acetyl-CoA. Hexanoyl-CoA + Acetyl-CoA <=> CoA + 3-Oxooctanoyl-CoA (R04747, EC 2.3.1.16). Catalysed by acetyl-CoA acyltransferase: FAY22_14270.
21) Hexanoyl-CoA => trans-Hex-2-enoyl-CoA. Hexanoyl-CoA + FAD <=> trans-Hex-2-enoyl-CoA + FADH2 (R04751, EC 1.3.8.1, 1.3.8.7, 1.3.8.8). Catalysed by butyryl-CoA dehydrogenase: FAY22_07890, FAY22_19715; acyl-CoA dehydrogenase: FAY22_02340, FAY22_02475, FAY22_08340, FAY22_17140; long-chain-acyl-CoA dehydrogenase: FAY22_18390, FAY22_18430.
22) trans-Hex-2-enoyl-CoA <=> (S)-Hydroxyhexanoyl-CoA. (S)-Hydroxyhexanoyl-CoA <=> trans-Hex-2-enoyl-CoA + H2O (R04749, EC 4.2.1.17). Catalysed by enoyl-CoA hydratase: FAY22_07885, FAY22_21280; 3-hydroxyacyl-CoA dehydrogenase / enoyl-CoA hydratase / 3-hydroxybutyryl-CoA epimerase: FAY22_18370.
23) (S)-Hydroxyhexanoyl-CoA <=> 3-Oxohexanoyl-CoA. (S)-Hydroxyhexanoyl-CoA + NAD+ <=> 3-Oxohexanoyl-CoA + NADH + H+ (R04748, EC 1.1.1.35). Catalysed by 3-hydroxyacyl-CoA dehydrogenase / enoyl-CoA hydratase / 3-hydroxybutyryl-CoA epimerase: FAY22_18370; 3-hydroxyacyl-CoA dehydrogenase: FAY22_07510, FAY22_14275.
24) 3-Oxohexanoyl-CoA <=> Butanoyl-CoA + Acetyl-CoA. Acetyl-CoA + Butanoyl-CoA <=> CoA + 3-Oxohexanoyl-CoA (R01177, EC 2.3.1.16, 2.3.1.9). Catalysed by acetyl-CoA C-acetyltransferase: FAY22_01185, FAY22_06510, FAY22_07895, FAY22_15600, FAY22_18365, FAY22_19705; acetyl-CoA acyltransferase: FAY22_14270.
25) Butanoyl-CoA <=> Crotonoyl-CoA. Butanoyl-CoA + FAD <=> FADH2 + Crotonoyl-CoA (R01175, EC 1.3.8.1, 1.3.8.7). Catalysed by butyryl-CoA dehydrogenase: FAY22_07890, FAY22_19715; acyl-CoA dehydrogenase: FAY22_02340, FAY22_02475, FAY22_08340, FAY22_17140.
26) Crotonoyl-CoA <=> (S)-3-Hydroxybutanoyl-CoA. (S)-3-Hydroxybutanoyl-CoA <=> Crotonoyl-CoA + H2O (R03026, EC 4.2.1.17). Catalysed by enoyl-CoA hydratase: FAY22_07885, FAY22_21280; 3-hydroxyacyl-CoA dehydrogenase / enoyl-CoA hydratase / 3-hydroxybutyryl-CoA epimerase: FAY22_18370.
27) (S)-3-Hydroxybutanoyl-CoA <=> Acetoacetyl-CoA. (S)-3-Hydroxybutanoyl-CoA + NAD+ <=> Acetoacetyl-CoA + NADH + H+ (R01975, EC 1.1.1.35). Catalysed by 3-hydroxyacyl-CoA dehydrogenase / enoyl-CoA hydratase / 3-hydroxybutyryl-CoA epimerase: FAY22_18370; 3-hydroxyacyl-CoA dehydrogenase: FAY22_07510, FAY22_14275.
28) Acetoacetyl-CoA <=> Acetyl-CoA. 2 Acetyl-CoA <=> CoA + Acetoacetyl-CoA (R00238, EC 2.3.1.16, 2.3.1.9). Catalysed by acetyl-CoA C-acetyltransferase: FAY22_01185, FAY22_06510, FAY22_07895, FAY22_15600, FAY22_18365, FAY22_19705; acetyl-CoA acyltransferase: FAY22_14270.

[Fatty acid biosynthesis, initiation (module M00082, complete in this genome)]
1) Acetyl-CoA => Malonyl-CoA. ATP + Acetyl-CoA + HCO3- <=> ADP + Orthophosphate + Malonyl-CoA (R00742, EC 6.4.1.2). Catalysed by acetyl-CoA carboxylase, biotin carboxylase subunit: accC (FAY22_13570); acetyl-CoA carboxylase carboxyl transferase subunit alpha: FAY22_09495; acetyl-CoA carboxylase carboxyl transferase subunit beta: FAY22_10250; acetyl-CoA carboxylase biotin carboxyl carrier protein: FAY22_13565.
2) Malonyl-CoA => Malonyl-[acyl-carrier protein]. Malonyl-CoA + Acyl-carrier protein <=> CoA + Malonyl-[acyl-carrier protein] (R01626, EC 2.3.1.39). Catalysed by [acyl-carrier-protein] S-malonyltransferase: FAY22_01015, fabD (FAY22_05800).
3) From the substrate of step 1: Acetyl-CoA => Acetyl-[acyl-carrier protein]. Reaction R01624. No gene is listed for this step.
4) Acetyl-[acyl-carrier protein] + Malonyl-[acyl-carrier protein] => Acetoacetyl-[acp]. Reaction R04355 (fabF), as in step 1 of module M00083.
* Alternative to steps 3-4: Acetyl-CoA + Malonyl-[acyl-carrier protein] => Acetoacetyl-[acp]. Acetyl-CoA + Malonyl-[acyl-carrier protein] <=> Acetoacetyl-[acp] + CoA + CO2 (R10707, EC 2.3.1.180). Catalysed by 3-oxoacyl-[acyl-carrier-protein] synthase III: FAY22_05795.

[Further reactions]
* Hexadecanoic acid => Palmitoyl-CoA. ATP + Hexadecanoic acid + CoA <=> AMP + Palmitoyl-CoA + Diphosphate (R01280, EC 6.2.1.3). Catalysed by long-chain-fatty-acid---CoA ligase: FAY22_01120, FAY22_02350, FAY22_04010, FAY22_17170, FAY22_18380, FAY22_19915, FAY22_21360, FAY22_21365.
* Hexadecanoyl-[acp] => 3-Oxostearoyl-[acp]. Hexadecanoyl-[acp] + Malonyl-[acyl-carrier protein] <=> 3-Oxostearoyl-[acp] + Acyl-carrier protein + CO2 (R07762, EC 2.3.1.179). Catalysed by 3-oxoacyl-[acyl-carrier-protein] synthase II: fabF.
* 3-Oxostearoyl-[acp] => (3R)-3-Hydroxyoctadecanoyl-[acyl-carrier protein]. 3-Oxostearoyl-[acp] + NADPH + H+ <=> (3R)-3-Hydroxyoctadecanoyl-[acyl-carrier protein] + NADP+ (R07763, EC 1.1.1.100). Catalysed by 3-oxoacyl-[acyl-carrier protein] reductase: FAY22_00875, fabG.
* (3R)-3-Hydroxyoctadecanoyl-[acyl-carrier protein] => (2E)-Octadecenoyl-[acp]. (3R)-3-Hydroxyoctadecanoyl-[acyl-carrier protein] <=> (2E)-Octadecenoyl-[acp] + H2O (R07764, EC 2.3.1.-, 4.2.1.-). Catalysed by 3-hydroxyacyl-[acyl-carrier-protein] dehydratase: fabZ.
* (2E)-Octadecenoyl-[acp] => Octadecanoyl-[acyl-carrier protein]. (2E)-Octadecenoyl-[acp] + NADH + H+ <=> Octadecanoyl-[acyl-carrier protein] + NAD+ (R07765, EC 1.3.1.9). Catalysed by enoyl-[acyl-carrier protein] reductase I: fabI.
* Links Stearoyl-CoA and Oleoyl-CoA. Stearoyl-CoA + 2 Ferrocytochrome b5 + Oxygen + 2 H+ <=> Oleoyl-CoA + 2 Ferricytochrome b5 + 2 H2O (R02222, EC 1.14.19.1). Catalysed by stearoyl-CoA desaturase (Delta-9 desaturase): FAY22_02830.

[Modules complete in this genome]
* beta-Oxidation, acyl-CoA synthesis (M00086)
* Fatty acid biosynthesis, initiation (M00082)
* Fatty acid biosynthesis, elongation (M00083)
* beta-Oxidation (M00087)
